# Cardiolipin Biosynthesis CL(a-13:0/i-16:0/i-19:0/a-15:0) (SMP0046780, PW047686)

Organism: Homo sapiens
Category: Disease

## Summary
Cardiolipin (CL) is an important component of the inner mitochondrial membrane where it constitutes about 20% of the total lipid composition. It is essential for the optimal function of numerous enzymes that are involved in mitochondrial energy metabolism. (Wikipedia) Cardiolipin biosynthesis occurs mainly in the mitochondria, but there also exists an alternative synthesis route for CDP-diacylglycerol that takes place in the endoplasmic reticulum. This second route may supplement this pathway. All membrane-localized enzymes are coloured dark green in the image. First, dihydroxyacetone phosphate (or glycerone phosphate) from glycolysis is used by the cytosolic enzyme glycerol-3-phosphate dehydrogenase [NAD(+)] to synthesize sn-glycerol 3-phosphate. Second, the mitochondrial outer membrane enzyme glycerol-3-phosphate acyltransferase esterifies an acyl-group to the sn-1 position of sn-glycerol 3-phosphate to form 1-acyl-sn-glycerol 3-phosphate (lysophosphatidic acid or LPA). Third, the enzyme 1-acyl-sn-glycerol-3-phosphate acyltransferase converts LPA into phosphatidic acid (PA or 1,2-diacyl-sn-glycerol 3-phosphate) by esterifying an acyl-group to the sn-2 position of the glycerol backbone. PA is then transferred to the inner mitochondrial membrane to continue cardiolipin synthesis. Fourth, magnesium-dependent phosphatidate cytidylyltransferase catalyzes the conversion of PA into CDP-diacylglycerol. Fifth, CDP-diacylglycerol--glycerol-3-phosphate 3-phosphatidyltransferase synthesizes phosphatidylglycerophosphate (PGP). Sixth, phosphatidylglycerophosphatase and protein-tyrosine phosphatase dephosphorylates PGP to form phosphatidylglycerol (PG). Last, cardiolipin synthase catalyzes the synthesis of cardiolipin by transferring a phosphatidyl group from a second CDP-diacylglycerol to PG. It requires a divalent metal cation cofactor. Newly synthesized cardiolipins undergo remodeling, a process carried out by the enzyme tafazzin. A mutated tafazzin gene disrupts this post-synthetic remodeling and causes Barth syndrome (BTHS), an X-linked human disease (PMID: 16973164). BTHS patients seem to lack acyl specificity and consequently, many potential cardiolipin species can exist (PMID: 16226238).

## Reactions and transport
1. NADH + Dihydroxyacetone phosphate + Hydrogen Ion => NAD + Glycerol 3-phosphate; catalysed by Glycerol-3-phosphate dehydrogenase [NAD(+)], cytoplasmic (GPD1)
2. Anteisotridecanoyl-CoA + Glycerol 3-phosphate => Coenzyme A + LPA(a-13:0/0:0); catalysed by Glycerol-3-phosphate acyltransferase 1, mitochondrial (GPAM)
3. Isohexadecanoyl-CoA + LPA(a-13:0/0:0) => Coenzyme A + PA(a-13:0/i-16:0); catalysed by 1-acyl-sn-glycerol-3-phosphate acyltransferase epsilon (AGPAT5)
4. Cytidine triphosphate + PA(a-13:0/i-16:0) => CDP-DG(a-13:0/i-16:0) + Pyrophosphate; catalysed by Phosphatidate cytidylyltransferase 2 (CDS2); EC 2.7.7.41
5. CDP-DG(a-13:0/i-16:0) + Glycerol 3-phosphate => Cytidine monophosphate + PGP(a-13:0/i-16:0); catalysed by CDP-diacylglycerol--glycerol-3-phosphate 3-phosphatidyltransferase, mitochondrial (PGS1); EC 2.7.8.5
6. Water + PGP(a-13:0/i-16:0) => Phosphate + PG(a-13:0/i-16:0); catalysed by Phosphatidylglycerophosphatase and protein-tyrosine phosphatase 1 (PTPMT1)
7. CDP-DG(i-19:0/a-15:0) + PG(a-13:0/i-16:0) => Cytidine monophosphate + CL(a-13:0/i-16:0/i-19:0/a-15:0); catalysed by Cardiolipin synthase (CRLS1)

## Linked pathways
Glycolysis via Dihydroxyacetone phosphate

## Proteins
Phosphatidate cytidylyltransferase 2 (CDS2, O95674); Cardiolipin synthase (CRLS1, Q9UJA2); CDP-diacylglycerol--glycerol-3-phosphate 3-phosphatidyltransferase, mitochondrial (PGS1, Q32NB8); Glycerol-3-phosphate acyltransferase 1, mitochondrial (GPAM, Q9HCL2); Glycerol-3-phosphate dehydrogenase [NAD(+)], cytoplasmic (GPD1, P21695); Phosphatidylglycerophosphatase and protein-tyrosine phosphatase 1 (PTPMT1, Q8WUK0); 1-acyl-sn-glycerol-3-phosphate acyltransferase epsilon (AGPAT5, Q9NUQ2)

## Metabolites
Anteisotridecanoyl-CoA; CDP-DG(a-13:0/i-16:0); CDP-DG(i-19:0/a-15:0); CL(a-13:0/i-16:0/i-19:0/a-15:0); Coenzyme A; Cytidine monophosphate; Cytidine triphosphate; Dihydroxyacetone phosphate; Glycerol 3-phosphate; Hydrogen Ion; Isohexadecanoyl-CoA; LPA(a-13:0/0:0); NAD; NADH; PA(a-13:0/i-16:0); PG(a-13:0/i-16:0); PGP(a-13:0/i-16:0); Phosphate; Pyrophosphate; Water

## References
PMID 16678169, PMID 21173190, PMID 22409430, PMID 18238778, PMID 16460752, PMID 24549054, PMID 7772607, PMID 14702039, PMID 17974005